Pathway: Metabolic pathways - Komagataella phaffii (part 4 of 8)
KEGG pathway ppa01100
Organism: Komagataella phaffii (Eukaryotes > Fungi > Ascomycetes > Pichiomycetes)
Genes are placed on KEGG's reference pathway by orthology. The organism may not use every step.

beta-Oxidation (module M00087, partly present):
18. trans-Oct-2-enoyl-CoA <=> (S)-3-Hydroxyoctanoyl-CoA. Reaction R04746. No gene is listed for this step.
19. (S)-3-Hydroxyoctanoyl-CoA <=> 3-Oxooctanoyl-CoA. Reaction R04745. No gene is listed for this step.
20. 3-Oxooctanoyl-CoA <=> Hexanoyl-CoA + Acetyl-CoA. Hexanoyl-CoA + Acetyl-CoA <=> CoA + 3-Oxooctanoyl-CoA (R04747, EC 2.3.1.16). Catalysed by acetyl-CoA acyltransferase 1: PAS_chr2-2_0267.
21. Hexanoyl-CoA <=> trans-Hex-2-enoyl-CoA. Hexanoyl-CoA + FAD <=> trans-Hex-2-enoyl-CoA + FADH2 (R04751, EC 1.3.3.6). Catalysed by acyl-CoA oxidase: PAS_chr1-4_0538.
22. trans-Hex-2-enoyl-CoA <=> (S)-Hydroxyhexanoyl-CoA. Reaction R04749. No gene is listed for this step.
23. (S)-Hydroxyhexanoyl-CoA <=> 3-Oxohexanoyl-CoA. Reaction R04748. No gene is listed for this step.
24. 3-Oxohexanoyl-CoA <=> Butanoyl-CoA + Acetyl-CoA. Acetyl-CoA + Butanoyl-CoA <=> CoA + 3-Oxohexanoyl-CoA (R01177, EC 2.3.1.16, 2.3.1.9). Catalysed by acetyl-CoA C-acetyltransferase: PAS_chr1-4_0304; acetyl-CoA acyltransferase 1: PAS_chr2-2_0267.
25. Butanoyl-CoA <=> Crotonoyl-CoA. Butanoyl-CoA + FAD <=> FADH2 + Crotonoyl-CoA (R01175, EC 1.3.3.6). Catalysed by acyl-CoA oxidase: PAS_chr1-4_0538.
26. Crotonoyl-CoA <=> (S)-3-Hydroxybutanoyl-CoA. Reaction R03026. No gene is listed for this step.
27. (S)-3-Hydroxybutanoyl-CoA <=> Acetoacetyl-CoA. Reaction R01975. No gene is listed for this step.
28. Acetoacetyl-CoA <=> Acetyl-CoA. Reaction R00238 (PAS_chr1-4_0304, PAS_chr2-2_0267), as in step 1 of module M00095.

Tetrahydrofolate biosynthesis, GTP => THF (module M00126, partly present):
1. GTP <=> Formamidopyrimidine nucleoside triphosphate. GTP + H2O <=> Formamidopyrimidine nucleoside triphosphate (R00428, EC 3.5.4.16). Catalysed by GTP cyclohydrolase IA: PAS_chr1-1_0062.
2. Formamidopyrimidine nucleoside triphosphate <=> 2,5-Diaminopyrimidine nucleoside triphosphate. Formamidopyrimidine nucleoside triphosphate + H2O <=> 2,5-Diaminopyrimidine nucleoside triphosphate + Formate (R05046, EC 3.5.4.16). Catalysed by GTP cyclohydrolase IA: PAS_chr1-1_0062.
3. 2,5-Diaminopyrimidine nucleoside triphosphate <=> 2,5-Diamino-6-(5'-triphosphoryl-3',4'-trihydroxy-2'-oxopentyl)-amino-4-oxopyrimidine (R05048, EC 3.5.4.16). Catalysed by GTP cyclohydrolase IA: PAS_chr1-1_0062.
4. 2,5-Diamino-6-(5'-triphosphoryl-3',4'-trihydroxy-2'-oxopentyl)-amino-4-oxopyrimidine <=> 7,8-Dihydroneopterin 3'-triphosphate. 7,8-Dihydroneopterin 3'-triphosphate + H2O <=> 2,5-Diamino-6-(5'-triphosphoryl-3',4'-trihydroxy-2'-oxopentyl)-amino-4-oxopyrimidine (R04639, EC 3.5.4.16). Catalysed by GTP cyclohydrolase IA: PAS_chr1-1_0062.
5. 7,8-Dihydroneopterin 3'-triphosphate <=> Dihydroneopterin phosphate. Reaction R04638. No gene is listed for this step.
6. Dihydroneopterin phosphate <=> 7,8-Dihydroneopterin. Reaction R04621. No gene is listed for this step.
Alternative to steps 5-6: 7,8-Dihydroneopterin 3'-triphosphate <=> 7,8-Dihydroneopterin. 7,8-Dihydroneopterin 3'-triphosphate + 3 H2O <=> 7,8-Dihydroneopterin + 3 Orthophosphate (R04620, EC 3.1.3.1). Catalysed by alkaline phosphatase: PAS_chr2-2_0084.
7. 7,8-Dihydroneopterin <=> 6-(Hydroxymethyl)-7,8-dihydropterin. 7,8-Dihydroneopterin <=> Glycolaldehyde + 6-(Hydroxymethyl)-7,8-dihydropterin (R03504, EC 4.1.2.25). Catalysed by dihydroneopterin aldolase / 2-amino-4-hydroxy-6-hydroxymethyldihydropteridine diphosphokinase / dihydropteroate synthase: PAS_chr2-2_0302.
8. 6-(Hydroxymethyl)-7,8-dihydropterin <=> 6-Hydroxymethyl-7,8-dihydropterin diphosphate. ATP + 6-(Hydroxymethyl)-7,8-dihydropterin <=> AMP + 6-Hydroxymethyl-7,8-dihydropterin diphosphate (R03503, EC 2.7.6.3). Catalysed by dihydroneopterin aldolase / 2-amino-4-hydroxy-6-hydroxymethyldihydropteridine diphosphokinase / dihydropteroate synthase: PAS_chr2-2_0302.
9. From the product of step 7: 6-(Hydroxymethyl)-7,8-dihydropterin <=> Dihydropteroate. 6-(Hydroxymethyl)-7,8-dihydropterin + 4-Aminobenzoate <=> Dihydropteroate + H2O (R03066, EC 2.5.1.15). Catalysed by dihydroneopterin aldolase / 2-amino-4-hydroxy-6-hydroxymethyldihydropteridine diphosphokinase / dihydropteroate synthase: PAS_chr2-2_0302.
10. From the product of step 8: 6-Hydroxymethyl-7,8-dihydropterin diphosphate <=> Dihydropteroate. 6-Hydroxymethyl-7,8-dihydropterin diphosphate + 4-Aminobenzoate <=> Diphosphate + Dihydropteroate (R03067, EC 2.5.1.15). Catalysed by dihydroneopterin aldolase / 2-amino-4-hydroxy-6-hydroxymethyldihydropteridine diphosphokinase / dihydropteroate synthase: PAS_chr2-2_0302.
11. Dihydropteroate <=> Dihydrofolate. ATP + Dihydropteroate + L-Glutamate <=> ADP + Orthophosphate + Dihydrofolate (R02237, EC 6.3.2.12, 6.3.2.17). Catalysed by folylpolyglutamate synthase: PAS_chr4_0196; dihydrofolate synthase: PAS_chr1-4_0009.
12. Dihydrofolate <=> Tetrahydrofolate. Tetrahydrofolate + NAD+ <=> Dihydrofolate + NADH + H+ (R00936, EC 1.5.1.3). Catalysed by dihydrofolate reductase: PAS_chr1-4_0697. Alternatively: Tetrahydrofolate + NADP+ <=> Dihydrofolate + NADPH + H+ (R00939, EC 1.5.1.3). Catalysed by dihydrofolate reductase: PAS_chr1-4_0697.

Pentose phosphate pathway (Pentose phosphate cycle) (module M00004, partly present):
1. beta-D-Glucose 6-phosphate <=> D-Glucono-1,5-lactone 6-phosphate. Reaction R02736 (PAS_chr2-1_0308), as in step 1 of module M00006. Alternatively: Reaction R10907 (PAS_chr2-1_0308), as in step 1 of module M00006.
2. D-Glucono-1,5-lactone 6-phosphate <=> 6-Phospho-D-gluconate. Reaction R02035 (PAS_chr1-1_0277, PAS_chr3_1126), as in step 2 of module M00006.
3. 6-Phospho-D-gluconate <=> D-Ribulose 5-phosphate. Reaction R01528 (PAS_chr3_0277), as in step 3 of module M00006. Alternatively: Reaction R10221 (PAS_chr3_0277), as in step 3 of module M00006.
4. D-Ribulose 5-phosphate <=> D-Xylulose 5-phosphate. Reaction R01529. No gene is listed for this step.
5. From the product of step 3: D-Ribulose 5-phosphate <=> D-Ribose 5-phosphate. D-Ribose 5-phosphate <=> D-Ribulose 5-phosphate (R01056, EC 5.3.1.6). Catalysed by ribose 5-phosphate isomerase A: PAS_chr4_0212, PAS_chr4_0213.
6. D-Ribose 5-phosphate + D-Xylulose 5-phosphate <=> Sedoheptulose 7-phosphate + D-Glyceraldehyde 3-phosphate. Sedoheptulose 7-phosphate + D-Glyceraldehyde 3-phosphate <=> D-Ribose 5-phosphate + D-Xylulose 5-phosphate (R01641, EC 2.2.1.1). Catalysed by transketolase: PAS_chr1-4_0150.
7. Sedoheptulose 7-phosphate + D-Glyceraldehyde 3-phosphate <=> D-Erythrose 4-phosphate + D-Fructose 6-phosphate (R08575, EC 2.2.1.2). Catalysed by transaldolase: PAS_chr2-2_0337, PAS_chr2-2_0338.
8. D-Erythrose 4-phosphate + D-Xylulose 5-phosphate <=> D-Fructose 6-phosphate + D-Glyceraldehyde 3-phosphate. D-Fructose 6-phosphate + D-Glyceraldehyde 3-phosphate <=> D-Erythrose 4-phosphate + D-Xylulose 5-phosphate (R01067, EC 2.2.1.1). Catalysed by transketolase: PAS_chr1-4_0150.
9. D-Fructose 6-phosphate <=> alpha-D-Glucose 6-phosphate. Reaction R13199 (PAS_chr3_0456), as in step 2 of module M00001.
10. alpha-D-Glucose 6-phosphate <=> beta-D-Glucose 6-phosphate (R02739, EC 5.1.3.15, 5.3.1.9). Catalysed by glucose-6-phosphate 1-epimerase: PAS_chr1-4_0042; glucose-6-phosphate isomerase: PAS_chr3_0456.

GPI-anchor biosynthesis, core oligosaccharide (module M00065, partly present):
1. 1-Phosphatidyl-D-myo-inositol <=> (GlcNAc)1 (Ino-P)1. UDP-N-acetyl-D-glucosamine + 1-Phosphatidyl-D-myo-inositol <=> UDP + G00143 (R05916, EC 2.4.1.198). Catalysed by phosphatidylinositol N-acetylglucosaminyltransferase subunit A: PAS_chr2-1_0303; phosphatidylinositol N-acetylglucosaminyltransferase subunit C: PAS_chr3_0454; phosphatidylinositol N-acetylglucosaminyltransferase subunit Q: PAS_chr1-4_0470; phosphatidylinositol N-acetylglucosaminyltransferase subunit P: PAS_chr2-1_0645; dolichol phosphate-mannose biosynthesis regulatory protein: PAS_chr1-4_0070.
2. (GlcNAc)1 (Ino-P)1 <=> (GlcN)1 (Ino-P)1. G00143 + H2O <=> G00144 + Acetate (R05917, EC 3.5.1.89). Catalysed by N-acetylglucosaminylphosphatidylinositol deacetylase: PAS_chr1-1_0044.
3. (GlcN)1 (Ino-P)1 <=> (GlcN)1 (Ino(acyl)-P)1. G00144 + Palmitoyl-CoA <=> G00145 + CoA (R05918, EC 2.3.-.-). Catalysed by glucosaminylphosphatidylinositol acyltransferase: PAS_chr3_0369.
4. (GlcN)1 (Ino(acyl)-P)1 <=> (GlcN)1 (Ino(acyl)-P)1 (Man)1. Dolichyl phosphate D-mannose + G00145 <=> Dolichyl phosphate + G00146 (R05919, EC 2.4.1.-). Catalysed by GPI mannosyltransferase 1 subunit M: PAS_chr3_0386.
5. (GlcN)1 (Ino(acyl)-P)1 (Man)1 <=> (GlcN)1 (Ino(acyl)-P)1 (Man)2. Reaction R12350. No gene is listed for this step.
6. (GlcN)1 (Ino(acyl)-P)1 (Man)2 <=> (GlcN)1 (Ino(acyl)-P)1 (Man)2 (EtN)1 (P)1. G13128 + Phosphatidylethanolamine <=> G00148 + 1,2-Diacyl-sn-glycerol (R12351, EC 2.7.-.-). Catalysed by GPI ethanolamine phosphate transferase 1: PAS_chr2-2_0076.
7. (GlcN)1 (Ino(acyl)-P)1 (Man)2 (EtN)1 (P)1 <=> (GlcN)1 (Ino(acyl)-P)1 (Man)3 (EtN)1 (P)1. Dolichyl phosphate D-mannose + G00148 <=> Dolichyl phosphate + G00149 (R05922, EC 2.4.1.-). Catalysed by GPI mannosyltransferase 3: PAS_chr2-2_0039.
8. (GlcN)1 (Ino(acyl)-P)1 (Man)3 (EtN)1 (P)1 <=> (GlcN)1 (Ino(acyl)-P)1 (Man)3 (EtN)2 (P)2. Phosphatidylethanolamine + G00149 <=> 1,2-Diacyl-sn-glycerol + G13044 (R08107, EC 2.7.-.-). Catalysed by GPI ethanolamine phosphate transferase 2/3 subunit F: PAS_chr4_0652; GPI ethanolamine phosphate transferase 3 subunit O: PAS_chr1-4_0381.
9. (GlcN)1 (Ino(acyl)-P)1 (Man)3 (EtN)2 (P)2 <=> (GlcN)1 (Ino(acyl)-P)1 (Man)3 (EtN)3 (P)3. Phosphatidylethanolamine + G13044 <=> 1,2-Diacyl-sn-glycerol + G13152 (R12702, EC 2.7.-.-). Catalysed by GPI ethanolamine phosphate transferase 2/3 subunit F: PAS_chr4_0652.

Methionine salvage pathway (module M00034, partly present):
1. L-Methionine <=> S-Adenosyl-L-methionine. Orthophosphate + Diphosphate + S-Adenosyl-L-methionine <=> ATP + L-Methionine + H2O (R00177, EC 2.5.1.6). Catalysed by S-adenosylmethionine synthetase: PAS_chr3_0876.
2. S-Adenosyl-L-methionine <=> S-Adenosylmethioninamine. S-Adenosyl-L-methionine + H+ <=> S-Adenosylmethioninamine + CO2 (R00178, EC 4.1.1.50). Catalysed by S-adenosylmethionine decarboxylase: PAS_chr2-1_0202.
3. S-Adenosylmethioninamine <=> 5'-Methylthioadenosine. S-Adenosylmethioninamine + Putrescine <=> 5'-Methylthioadenosine + Spermidine (R01920, EC 2.5.1.16). Catalysed by spermidine synthase: PAS_chr2-1_0885.
4. 5'-Methylthioadenosine <=> 5-Methylthio-D-ribose. Reaction R01401. No gene is listed for this step.
5. 5-Methylthio-D-ribose <=> S-Methyl-5-thio-D-ribose 1-phosphate. Reaction R04143. No gene is listed for this step.
6. S-Methyl-5-thio-D-ribose 1-phosphate <=> S-Methyl-5-thio-D-ribulose 1-phosphate (R04420, EC 5.3.1.23). Catalysed by methylthioribose-1-phosphate isomerase: PAS_chr1-4_0545.
7. S-Methyl-5-thio-D-ribulose 1-phosphate <=> 2,3-Diketo-5-methylthiopentyl-1-phosphate. S-Methyl-5-thio-D-ribulose 1-phosphate <=> 2,3-Diketo-5-methylthiopentyl-1-phosphate + H2O (R07392, EC 4.2.1.109). Catalysed by methylthioribulose-1-phosphate dehydratase: PAS_chr4_0280.
8. 2,3-Diketo-5-methylthiopentyl-1-phosphate <=> 2-Hydroxy-3-keto-5-methylthiopentenyl-1-phosphate. Reaction R07393. No gene is listed for this step.
9. 2-Hydroxy-3-keto-5-methylthiopentenyl-1-phosphate <=> 1,2-Dihydroxy-5-(methylthio)pent-1-en-3-one. Reaction R07394. No gene is listed for this step.
Alternative to steps 8-9: 2,3-Diketo-5-methylthiopentyl-1-phosphate <=> 1,2-Dihydroxy-5-(methylthio)pent-1-en-3-one. 2,3-Diketo-5-methylthiopentyl-1-phosphate + H2O <=> 1,2-Dihydroxy-5-(methylthio)pent-1-en-3-one + Orthophosphate (R07395, EC 3.1.3.77). Catalysed by enolase-phosphatase E1: PAS_chr2-2_0446.
10. 1,2-Dihydroxy-5-(methylthio)pent-1-en-3-one <=> 4-Methylthio-2-oxobutanoic acid. 1,2-Dihydroxy-5-(methylthio)pent-1-en-3-one + Oxygen <=> 4-Methylthio-2-oxobutanoic acid + Formate (R07364, EC 1.13.11.54). Catalysed by 1,2-dihydroxy-3-keto-5-methylthiopentene dioxygenase: PAS_chr2-1_0422.
11. 4-Methylthio-2-oxobutanoic acid => L-Methionine. Reaction R07396 or R12507. No gene is listed for this step.

Photorespiration (module M00532, partly present):
1. D-Ribulose 1,5-bisphosphate <=> 2-Phosphoglycolate + 3-Phospho-D-glycerate. Reaction R03140. No gene is listed for this step.
2. 2-Phosphoglycolate <=> Glycolate. Reaction R01334. No gene is listed for this step.
3. Glycolate + Oxygen <=> Glyoxylate + Hydrogen peroxide. Reaction R00475. No gene is listed for this step.
4. Hydrogen peroxide => Oxygen. 2 Hydrogen peroxide <=> Oxygen + 2 H2O (R00009, EC 1.11.1.6). Catalysed by catalase: PAS_chr2-2_0131.
5. From the product of step 3: Glyoxylate + L-Glutamate <=> 2-Oxoglutarate + Glycine. Glycine + 2-Oxoglutarate <=> Glyoxylate + L-Glutamate (R00372, EC 2.6.1.44). Catalysed by alanine-glyoxylate transaminase / serine-glyoxylate transaminase / serine-pyruvate transaminase: PAS_chr4_0416.
Alternative to step 5: Glyoxylate <=> Glycine. L-Alanine + Glyoxylate <=> Pyruvate + Glycine (R00369, EC 2.6.1.44). Catalysed by alanine-glyoxylate transaminase / serine-glyoxylate transaminase / serine-pyruvate transaminase: PAS_chr4_0416.
6. Glycine <=> L-Serine. Reaction R00945 (PAS_chr4_0415, PAS_chr4_0587), as in step 1 of module M00141.
7. L-Serine + Glyoxylate <=> Hydroxypyruvate + Glycine (R00588, EC 2.6.1.45). Catalysed by alanine-glyoxylate transaminase / serine-glyoxylate transaminase / serine-pyruvate transaminase: PAS_chr4_0416.
8. Hydroxypyruvate <=> D-Glycerate. D-Glycerate + NAD+ <=> Hydroxypyruvate + NADH + H+ (R01388, EC 1.1.1.26). Catalysed by glyoxylate reductase: PAS_chr4_0593.
9. D-Glycerate <=> 3-Phospho-D-glycerate. ATP + D-Glycerate <=> ADP + 3-Phospho-D-glycerate (R01514, EC 2.7.1.31). Catalysed by D-glycerate 3-kinase: PAS_chr4_0938.
10. From the product of step 7: Glycine <=> Ammonia. Reaction R01221 (PAS_FragB_0053, PAS_chr2-2_0048, PAS_chr2-2_0492, PAS_FragB_0009), as in step 4 of module M00621.

NAD biosynthesis, tryptophan => quinolinate => NAD (module M00912, partly present):
1. L-Tryptophan <=> L-Formylkynurenine. L-Tryptophan + Oxygen <=> L-Formylkynurenine (R00678, EC 1.13.11.52). Catalysed by indoleamine 2,3-dioxygenase: PAS_chr1-4_0083.
2. L-Formylkynurenine <=> L-Kynurenine. Reaction R01959. No gene is listed for this step.
3. L-Kynurenine <=> 3-Hydroxy-L-kynurenine. L-Kynurenine + Oxygen + NADPH + H+ <=> 3-Hydroxy-L-kynurenine + NADP+ + H2O (R01960, EC 1.14.13.9). Catalysed by kynurenine 3-monooxygenase: PAS_chr4_0830.
4. 3-Hydroxy-L-kynurenine <=> 3-Hydroxyanthranilate. 3-Hydroxy-L-kynurenine + H2O <=> 3-Hydroxyanthranilate + L-Alanine (R02668, EC 3.7.1.3). Catalysed by kynureninase: PAS_chr3_1194.
5. 3-Hydroxyanthranilate <=> 2-Amino-3-carboxymuconate semialdehyde. 3-Hydroxyanthranilate + Oxygen <=> 2-Amino-3-carboxymuconate semialdehyde (R02665, EC 1.13.11.6). Catalysed by 3-hydroxyanthranilate 3,4-dioxygenase: PAS_chr2-2_0311.
6. 2-Amino-3-carboxymuconate semialdehyde <=> Quinolinate. Quinolinate + H2O <=> 2-Amino-3-carboxymuconate semialdehyde (R04293). Non-enzymatic.
7. Quinolinate <=> Nicotinate D-ribonucleotide. Nicotinate D-ribonucleotide + Diphosphate + CO2 <=> Quinolinate + 5-Phospho-alpha-D-ribose 1-diphosphate (R03348, EC 2.4.2.19). Catalysed by nicotinate-nucleotide pyrophosphorylase (carboxylating): PAS_chr3_0915.
8. Nicotinate D-ribonucleotide <=> Deamino-NAD+. ATP + Nicotinate D-ribonucleotide <=> Diphosphate + Deamino-NAD+ (R03005, EC 2.7.7.1, 2.7.7.18). Catalysed by nicotinamide mononucleotide adenylyltransferase: PAS_chr1-4_0181.
9. Deamino-NAD+ <=> NAD+. ATP + Deamino-NAD+ + L-Glutamine + H2O <=> AMP + Diphosphate + NAD+ + L-Glutamate (R00257, EC 6.3.5.1). Catalysed by NAD+ synthase (glutamine-hydrolysing): PAS_chr4_0233.

Purine degradation, xanthine => urea (module M00546, partly present):
1. Xanthine <=> Urate. Reaction R02103 (PAS_chr2-2_0112), as in step 7 of module M00958. Alternatively: Reaction R02107 (PAS_chr2-2_0112), as in step 7 of module M00958.
2. Urate <=> 5-Hydroxyisourate. Urate + Oxygen + H2O <=> 5-Hydroxyisourate + Hydrogen peroxide (R02106, EC 1.7.3.3). Catalysed by urate oxidase: PAS_chr2-2_0279.
3. 5-Hydroxyisourate <=> 5-Hydroxy-2-oxo-4-ureido-2,5-dihydro-1H-imidazole-5-carboxylate. 5-Hydroxyisourate + H2O <=> 5-Hydroxy-2-oxo-4-ureido-2,5-dihydro-1H-imidazole-5-carboxylate (R06601, EC 3.5.2.17). Catalysed by 5-hydroxyisourate hydrolase: PAS_chr1-4_0329.
4. 5-Hydroxy-2-oxo-4-ureido-2,5-dihydro-1H-imidazole-5-carboxylate <=> (S)-Allantoin. Reaction R06604. No gene is listed for this step.
5. (S)-Allantoin <=> Allantoate. (S)-Allantoin + H2O <=> Allantoate (R02425, EC 3.5.2.5). Catalysed by allantoinase: PAS_chr1-3_0023.
6. Allantoate <=> Urea. Allantoate + H2O <=> (S)-Ureidoglycolate + Urea (R02422, EC 3.5.3.4). Catalysed by allantoicase: PAS_chr2-1_0749.

Siroheme biosynthesis, glutamyl-tRNA => siroheme (module M00846, partly present):
1. L-Glutamyl-tRNA(Glu) <=> (S)-4-Amino-5-oxopentanoate. Reaction R04109. No gene is listed for this step.
2. (S)-4-Amino-5-oxopentanoate <=> 5-Aminolevulinate. Reaction R02272. No gene is listed for this step.
3. 5-Aminolevulinate <=> Porphobilinogen. Reaction R00036 (PAS_chr4_0418), as in step 2 of module M00868.
4. Porphobilinogen <=> Hydroxymethylbilane. Reaction R00084 (PAS_chr1-4_0303), as in step 3 of module M00868.
5. Hydroxymethylbilane <=> Uroporphyrinogen III. Reaction R03165 (PAS_chr2-1_0533), as in step 4 of module M00868.
6. Uroporphyrinogen III <=> Precorrin 2. 2 S-Adenosyl-L-methionine + Uroporphyrinogen III <=> 2 S-Adenosyl-L-homocysteine + Precorrin 2 (R03194, EC 2.1.1.107). Catalysed by uroporphyrin-III C-methyltransferase: PAS_chr1-3_0078.
7. Precorrin 2 <=> Sirohydrochlorin. Precorrin 2 + NAD+ <=> Sirohydrochlorin + NADH + H+ (R03947, EC 1.3.1.76). Catalysed by precorrin-2 dehydrogenase / sirohydrochlorin ferrochelatase: PAS_chr1-4_0222.
8. Sirohydrochlorin <=> Siroheme. Siroheme + 2 H+ <=> Fe2+ + Sirohydrochlorin (R02864, EC 4.99.1.4). Catalysed by precorrin-2 dehydrogenase / sirohydrochlorin ferrochelatase: PAS_chr1-4_0222.

Heme biosynthesis, bacteria, glutamyl-tRNA => coproporphyrin III => heme (module M00926, partly present):
1. L-Glutamyl-tRNA(Glu) <=> (S)-4-Amino-5-oxopentanoate. Reaction R04109. No gene is listed for this step.
2. (S)-4-Amino-5-oxopentanoate <=> 5-Aminolevulinate. Reaction R02272. No gene is listed for this step.
3. 5-Aminolevulinate <=> Porphobilinogen. Reaction R00036 (PAS_chr4_0418), as in step 2 of module M00868.
4. Porphobilinogen <=> Hydroxymethylbilane. Reaction R00084 (PAS_chr1-4_0303), as in step 3 of module M00868.
5. Hydroxymethylbilane <=> Uroporphyrinogen III. Reaction R03165 (PAS_chr2-1_0533), as in step 4 of module M00868.
6. Uroporphyrinogen III <=> Coproporphyrinogen III. Reaction R03197 (PAS_chr3_0954), as in step 5 of module M00868.
7. Coproporphyrinogen III <=> Coproporphyrin III. Coproporphyrinogen III + 3 Oxygen <=> Coproporphyrin III + 3 Hydrogen peroxide (R04178, EC 1.3.3.15). Catalysed by protoporphyrinogen/coproporphyrinogen III oxidase: PAS_chr4_0055.
8. Coproporphyrin III <=> Fe-coproporphyrin III. Fe-coproporphyrin III + 2 H+ <=> Coproporphyrin III + Fe2+ (R11329, EC 4.99.1.9). Catalysed by protoporphyrin/coproporphyrin ferrochelatase: PAS_chr3_0264.
9. Fe-coproporphyrin III <=> Heme. Reaction R11522. No gene is listed for this step.

Malonate semialdehyde pathway, propanoyl-CoA => acetyl-CoA (module M00013, partly present):
1. Propanoyl-CoA <=> Propenoyl-CoA. Propanoyl-CoA + Oxygen <=> Propenoyl-CoA + Hydrogen peroxide (R12356, EC 1.3.3.6). Catalysed by acyl-CoA oxidase: PAS_chr1-4_0538.
2. Propenoyl-CoA <=> 3-Hydroxypropionyl-CoA. 3-Hydroxypropionyl-CoA <=> Propenoyl-CoA + H2O (R03045, EC 4.2.1.-). Catalysed by multifunctional beta-oxidation protein: PAS_chr2-1_0776.
3. 3-Hydroxypropionyl-CoA <=> 3-Hydroxypropanoate. 3-Hydroxypropanoate + CoA <=> 3-Hydroxypropionyl-CoA + H2O (R03158, EC 3.1.2.4). Catalysed by 3-hydroxyisobutyryl-CoA hydrolase: PAS_chr3_0937.
4. 3-Hydroxypropanoate <=> 3-Oxopropanoate. Reaction R01608. No gene is listed for this step.
5. 3-Oxopropanoate <=> Acetyl-CoA. 3-Oxopropanoate + CoA + NAD+ <=> Acetyl-CoA + CO2 + NADH + H+ (R00705, EC 1.2.1.18, 1.2.1.27). Catalysed by malonate-semialdehyde dehydrogenase (acetylating) / methylmalonate-semialdehyde dehydrogenase: PAS_chr4_0470. Alternatively: 3-Oxopropanoate + CoA + NADP+ <=> Acetyl-CoA + CO2 + NADPH + H+ (R00706, EC 1.2.1.18). Catalysed by malonate-semialdehyde dehydrogenase (acetylating) / methylmalonate-semialdehyde dehydrogenase: PAS_chr4_0470.

Guanine ribonucleotide biosynthesis, IMP => GDP,GTP (module M00050, partly present):
1. IMP <=> Xanthosine 5'-phosphate. Reaction R01130. No gene is listed for this step.
2. Xanthosine 5'-phosphate <=> GMP. ATP + Xanthosine 5'-phosphate + Ammonia <=> AMP + Diphosphate + GMP (R01230, EC 6.3.5.2). Catalysed by GMP synthase (glutamine-hydrolysing): PAS_chr1-3_0191. Alternatively: ATP + Xanthosine 5'-phosphate + L-Glutamine + H2O <=> AMP + Diphosphate + GMP + L-Glutamate (R01231, EC 6.3.5.2). Catalysed by GMP synthase (glutamine-hydrolysing): PAS_chr1-3_0191.
3. GMP <=> GDP. ATP + GMP <=> ADP + GDP (R00332, EC 2.7.4.8). Catalysed by guanylate kinase: PAS_chr2-2_0219.
4. GDP <=> GTP. ATP + GDP <=> ADP + GTP (R00330, EC 2.7.4.6). Catalysed by nucleoside-diphosphate kinase: PAS_chr2-2_0059.

N-glycan precursor trimming (module M00073, partly present):
1. (Glc)3 (GlcNAc)2 (Man)9 (Asn)1 <=> (Glc)2 (GlcNAc)2 (Man)9 (Asn)1. H2O + G00009 <=> beta-D-Glucose + G00171 (R05979, EC 3.2.1.106). Catalysed by mannosyl-oligosaccharide glucosidase: PAS_chr1-1_0215.
2. (Glc)2 (GlcNAc)2 (Man)9 (Asn)1 <=> (Glc)1 (GlcNAc)2 (Man)9 (Asn)1. H2O + G00171 <=> D-Glucose + G00010 (R05980, EC 3.2.1.207). Catalysed by mannosyl-oligosaccharide alpha-1,3-glucosidase: PAS_chr2-1_0778.
3. (Glc)1 (GlcNAc)2 (Man)9 (Asn)1 <=> (GlcNAc)2 (Man)9 (Asn)1. H2O + G00010 <=> D-Glucose + G00011 (R05981, EC 3.2.1.207). Catalysed by mannosyl-oligosaccharide alpha-1,3-glucosidase: PAS_chr2-1_0778.
4. (GlcNAc)2 (Man)9 (Asn)1 <=> (GlcNAc)2 (Man)8 (Asn)1. H2O + G00011 <=> D-Mannose + G10694 (R06722, EC 3.2.1.209). Catalysed by endoplasmic reticulum Man9GlcNAc2 1,2-alpha-mannosidase: PAS_chr2-1_0753.
5. (GlcNAc)2 (Man)8 (Asn)1 <=> (GlcNAc)2 (Man)5 (Asn)1. Reaction R12479. No gene is listed for this step.

beta-Oxidation, peroxisome, VLCFA (module M00861, partly present):
1. (6Z,9Z,12Z,15Z,18Z,21Z)-Tetracosahexaenoyl-CoA => (2E,6Z,9Z,12Z,15Z,18Z,21Z)-Tetracosaheptaenoyl-CoA. (6Z,9Z,12Z,15Z,18Z,21Z)-Tetracosahexaenoyl-CoA + Oxygen <=> (2E,6Z,9Z,12Z,15Z,18Z,21Z)-Tetracosaheptaenoyl-CoA + Hydrogen peroxide (R07934, EC 1.3.3.6). Catalysed by acyl-CoA oxidase: PAS_chr1-4_0538.
2. (2E,6Z,9Z,12Z,15Z,18Z,21Z)-Tetracosaheptaenoyl-CoA => (3R,6Z,9Z,12Z,15Z,18Z,21Z)-3-Hydroxytetracosahexaenoyl-CoA. Reaction R07935. No gene is listed for this step.
3. (3R,6Z,9Z,12Z,15Z,18Z,21Z)-3-Hydroxytetracosahexaenoyl-CoA => (6Z,9Z,12Z,15Z,18Z,21Z)-3-Oxotetracosahexaenoyl-CoA. Reaction R07936. No gene is listed for this step.
4. (6Z,9Z,12Z,15Z,18Z,21Z)-3-Oxotetracosahexaenoyl-CoA => (4Z,7Z,10Z,13Z,16Z,19Z)-Docosahexaenoyl-CoA. (4Z,7Z,10Z,13Z,16Z,19Z)-Docosahexaenoyl-CoA + Acetyl-CoA <=> CoA + (6Z,9Z,12Z,15Z,18Z,21Z)-3-Oxotetracosahexaenoyl-CoA (R07937, EC 2.3.1.16). Catalysed by acetyl-CoA acyltransferase 1: PAS_chr2-2_0267.
5. New starting compound: (6Z,9Z,12Z,15Z,18Z)-Tetracosapentaenoyl-CoA => (2E,6Z,9Z,12Z,15Z,18Z)-Tetracosahexaenoyl-CoA. (6Z,9Z,12Z,15Z,18Z)-Tetracosapentaenoyl-CoA + Oxygen <=> (2E,6Z,9Z,12Z,15Z,18Z)-Tetracosahexaenoyl-CoA + Hydrogen peroxide (R07950, EC 1.3.3.6). Catalysed by acyl-CoA oxidase: PAS_chr1-4_0538.
6. (2E,6Z,9Z,12Z,15Z,18Z)-Tetracosahexaenoyl-CoA => (3R,6Z,9Z,12Z,15Z,18Z)-3-Hydroxytetracosapentaenoyl-CoA. Reaction R07951. No gene is listed for this step.
7. (3R,6Z,9Z,12Z,15Z,18Z)-3-Hydroxytetracosapentaenoyl-CoA => (6Z,9Z,12Z,15Z,18Z)-3-Oxotetracosapentaenoyl-CoA. Reaction R07952. No gene is listed for this step.
8. (6Z,9Z,12Z,15Z,18Z)-3-Oxotetracosapentaenoyl-CoA => (4Z,7Z,10Z,13Z,16Z)-Docosapentaenoyl-CoA. (4Z,7Z,10Z,13Z,16Z)-Docosapentaenoyl-CoA + Acetyl-CoA <=> CoA + (6Z,9Z,12Z,15Z,18Z)-3-Oxotetracosapentaenoyl-CoA (R07953, EC 2.3.1.16). Catalysed by acetyl-CoA acyltransferase 1: PAS_chr2-2_0267.

Inositol phosphate metabolism, PI=> PIP2 => Ins(1,4,5)P3 => Ins(1,3,4,5)P4 (module M00130, partly present):
1. 1-Phosphatidyl-D-myo-inositol <=> 1-Phosphatidyl-1D-myo-inositol 4-phosphate. ATP + 1-Phosphatidyl-D-myo-inositol <=> ADP + 1-Phosphatidyl-1D-myo-inositol 4-phosphate (R03361, EC 2.7.1.67). Catalysed by phosphatidylinositol 4-kinase A: PAS_chr1-3_0100; phosphatidylinositol 4-kinase type 2: PAS_chr1-4_0143; phosphatidylinositol 4-kinase B: PAS_chr1-4_0380.
2. 1-Phosphatidyl-1D-myo-inositol 4-phosphate <=> 1-Phosphatidyl-D-myo-inositol 4,5-bisphosphate. ATP + 1-Phosphatidyl-1D-myo-inositol 4-phosphate <=> ADP + 1-Phosphatidyl-D-myo-inositol 4,5-bisphosphate (R03469, EC 2.7.1.68). Catalysed by 1-phosphatidylinositol-4-phosphate 5-kinase: PAS_chr1-1_0457.
3. 1-Phosphatidyl-D-myo-inositol 4,5-bisphosphate <=> D-myo-Inositol 1,4,5-trisphosphate. 1-Phosphatidyl-D-myo-inositol 4,5-bisphosphate + H2O <=> D-myo-Inositol 1,4,5-trisphosphate + 1,2-Diacyl-sn-glycerol (R03435, EC 3.1.4.11). Catalysed by phosphatidylinositol phospholipase C, delta: PAS_chr4_0700.
4. D-myo-Inositol 1,4,5-trisphosphate <=> 1D-myo-Inositol 1,3,4,5-tetrakisphosphate. Reaction R03433. No gene is listed for this step.

Assimilatory sulfate reduction, sulfate => H2S (module M00176, partly present):
1. Sulfate <=> Adenylyl sulfate. ATP + Sulfate <=> Diphosphate + Adenylyl sulfate (R00529, EC 2.7.7.4). Catalysed by sulfate adenylyltransferase: PAS_chr1-4_0253.
2. Adenylyl sulfate <=> 3'-Phosphoadenylyl sulfate. ATP + Adenylyl sulfate <=> ADP + 3'-Phosphoadenylyl sulfate (R00509, EC 2.7.1.25). Catalysed by adenylylsulfate kinase: PAS_chr3_0667.
3. 3'-Phosphoadenylyl sulfate <=> Sulfite. Reaction R02021. No gene is listed for this step.
4. Sulfite <=> Hydrogen sulfide. Hydrogen sulfide + 3 NADP+ + 3 H2O <=> Sulfite + 3 NADPH + 3 H+ (R00858, EC 1.8.1.2). Catalysed by sulfite reductase (NADPH) flavoprotein alpha-component: PAS_chr4_0369; sulfite reductase (NADPH) hemoprotein beta-component: PAS_chr3_1084.

Triacylglycerol biosynthesis (module M00089, partly present):
1. sn-Glycerol 3-phosphate <=> 1-Acyl-sn-glycerol 3-phosphate. sn-Glycerol 3-phosphate + Acyl-CoA <=> 1-Acyl-sn-glycerol 3-phosphate + CoA (R00851, EC 2.3.1.15). Catalysed by glycerol-3-phosphate O-acyltransferase / dihydroxyacetone phosphate acyltransferase: PAS_chr1-3_0081, PAS_chr3_0073.
2. 1-Acyl-sn-glycerol 3-phosphate <=> Phosphatidate. Phosphatidate + CoA <=> 1-Acyl-sn-glycerol 3-phosphate + Acyl-CoA (R02241, EC 2.3.1.51). Catalysed by lysophosphatidate acyltransferase: PAS_chr1-3_0156; lysophospholipid acyltransferase: PAS_chr3_0271; TAG lipase / steryl ester hydrolase / phospholipase A2 / LPA acyltransferase: PAS_chr2-1_0466; 1-acylglycerol-3-phosphate O-acyltransferase: PAS_chr2-1_0835.
3. Phosphatidate <=> 1,2-Diacyl-sn-glycerol. Phosphatidate + H2O <=> 1,2-Diacyl-sn-glycerol + Orthophosphate (R02239, EC 3.1.3.4). Catalysed by phosphatidate phosphatase LPIN: PAS_chr3_0512.
4. 1,2-Diacyl-sn-glycerol <=> Triacylglycerol. Reaction R02251. No gene is listed for this step.

GPI-anchor remodeling (module M00983, partly present):
1. C22970 <=> C22971. C22970 + H2O <=> C22971 + Hexadecanoic acid (R13398, EC 3.-.-.-). Catalysed by GPI inositol-deacylase: PAS_chr2-1_0699.
2. C22971 <=> C22963. C22971 + H2O <=> C22963 + Ethanolamine phosphate (R13399, EC 3.1.-.-). Catalysed by ethanolamine phosphate phosphodiesterase: PAS_chr1-4_0333, PAS_chr3_0423, PAS_chr3_0483.
3. C22963 <=> C22964. C22963 + H2O <=> C22964 + Unsaturated fatty acid (R13394, EC 3.1.1.-). Catalysed by post-GPI attachment to proteins factor 3: PAS_chr2-2_0114.
4. C22964 <=> C22965. Reaction R13396. No gene is listed for this step.

Glutathione biosynthesis, glutamate => glutathione (module M00118, partly present):
1. L-Glutamate <=> gamma-L-Glutamyl-L-cysteine. ATP + L-Glutamate + L-Cysteine <=> ADP + Orthophosphate + gamma-L-Glutamyl-L-cysteine (R00894, EC 6.3.2.2). Catalysed by glutamate---cysteine ligase catalytic subunit: PAS_chr1-1_0184.
2. gamma-L-Glutamyl-L-cysteine <=> Glutathione. ATP + gamma-L-Glutamyl-L-cysteine + Glycine <=> ADP + Orthophosphate + Glutathione (R00497, EC 6.3.2.3). Catalysed by glutathione synthase: PAS_chr1-4_0496.

Further reactions:
trans-Hex-2-enoyl-CoA <=> Hexanoyl-CoA. trans-Hex-2-enoyl-CoA + NADPH + H+ <=> Hexanoyl-CoA + NADP+ (R06985, EC 1.3.1.38). Catalysed by mitochondrial enoyl-[acyl-carrier protein] reductase / trans-2-enoyl-CoA reductase: PAS_chr4_0311.
trans-Oct-2-enoyl-CoA <=> Octanoyl-CoA. Octanoyl-CoA + NADP+ <=> trans-Oct-2-enoyl-CoA + NADPH + H+ (R03776, EC 1.3.1.38). Catalysed by mitochondrial enoyl-[acyl-carrier protein] reductase / trans-2-enoyl-CoA reductase: PAS_chr4_0311.
trans-Dec-2-enoyl-CoA <=> Decanoyl-CoA. Decanoyl-CoA + NADP+ <=> trans-Dec-2-enoyl-CoA + NADPH + H+ (R04753, EC 1.3.1.38). Catalysed by mitochondrial enoyl-[acyl-carrier protein] reductase / trans-2-enoyl-CoA reductase: PAS_chr4_0311.
2-trans-Dodecenoyl-CoA <=> Lauroyl-CoA. Lauroyl-CoA + NADP+ <=> 2-trans-Dodecenoyl-CoA + NADPH + H+ (R03856, EC 1.3.1.38). Catalysed by mitochondrial enoyl-[acyl-carrier protein] reductase / trans-2-enoyl-CoA reductase: PAS_chr4_0311.
trans-Tetradec-2-enoyl-CoA <=> Tetradecanoyl-CoA. Tetradecanoyl-CoA + NADP+ <=> trans-Tetradec-2-enoyl-CoA + NADPH + H+ (R03989, EC 1.3.1.38). Catalysed by mitochondrial enoyl-[acyl-carrier protein] reductase / trans-2-enoyl-CoA reductase: PAS_chr4_0311.
trans-Hexadec-2-enoyl-CoA <=> Palmitoyl-CoA. Palmitoyl-CoA + NADP+ <=> trans-Hexadec-2-enoyl-CoA + NADPH + H+ (R01278, EC 1.3.1.38). Catalysed by mitochondrial enoyl-[acyl-carrier protein] reductase / trans-2-enoyl-CoA reductase: PAS_chr4_0311.
